L-ornithine degradation II (Stickland reaction) in an organism or community that the file does not name
Subsystem of GCA_002959915.1 (dienerlab/2026_strain_course), a genome-scale metabolic model of an organism or community that the file does not name. It holds 6 reactions and 4 genes.

1. glutamine racemase, EC 5.1.1.10, 5.1.1.1
   L-Glutamine ⇌ D-Glutamine  (cytosol)
   Genes: PPDE01000001_1_35 or PPDE01000001_1_36 or PPDE01000005_1_89

2. serine racemase, EC 5.1.1.10, 5.1.1.1
   L-Serine ⇌ D-Serine  (cytosol)
   Genes: PPDE01000001_1_35 or PPDE01000001_1_36 or PPDE01000005_1_89

3. ornithine racemase, EC 5.1.1.10, 5.1.1.1
   Ornithine ⇌ D-Ornithine  (cytosol)
   Genes: PPDE01000001_1_35 or PPDE01000001_1_36 or PPDE01000005_1_89

4. 2-Amino-3-mercaptopropionic acid racemase, EC 5.1.1.10, 5.1.1.1
   L-Cysteine ⇌ D-Cysteine  (cytosol)
   Genes: PPDE01000001_1_35 or PPDE01000001_1_36 or PPDE01000005_1_89

5. Carbamoyl-phosphate:L-ornithine carbamoyltransferase, EC 2.1.3.3
   Carbamoylphosphate + Ornithine → Phosphate + H+ + Citrulline  (cytosol)
   Genes: PPDE01000010_1_18

6. amino-acid racemase, EC 5.1.1.10, 5.1.1.1
   L-Amino acid ⇌ D-Amino acid  (cytosol)
   Genes: PPDE01000001_1_35 or PPDE01000001_1_36 or PPDE01000005_1_89